Ubiquinone and other terpenoid-quinone biosynthesis in Lactobacillus crispatus
Subsystem of Lactobacillus crispatus strain UMNLC4 (Tjmoutinho/Lactobacillus), a genome-scale metabolic model of Lactobacillus crispatus. It holds 7 reactions and 1 gene.
The model file names no subsystems; reactions are grouped by the subsystem or pathway that their identifiers have in BiGG, VMH, KEGG or MetaCyc, so a group may be only a fragment of its pathway.

- 2-Oxoglutarate + L-Tyrosine ⇌ L-Glutamate + p-hydroxyphenylpyruvate in the cytosol. L-Tyrosine:2-oxoglutarate aminotransferase (EC 2.6.1.1, 2.6.1.5, 2.6.1.57), encoded by 47770__SBML_DOTESBML_DOT__peg_._1639.
- S-Adenosyl-L-methionine + 2-Octaprenyl-6-hydroxyphenol → S-Adenosyl-homocysteine + H+ + 2-Octaprenyl-6-methoxyphenol in the cytosol. S-adenosyl-L-methionine:3-(all-trans-octaprenyl)benzene-1,2-diol 2-O-methyltransferase (EC 2.1.1.222), no gene assigned.
- 4-Hydroxybenzoate + Farnesylfarnesylgeraniol → PPi + H+ + 3-Octaprenyl-4-hydroxybenzoate in the cytosol. all-trans-octaprenyl-diphosphate:4-hydroxybenzoate 3-octaprenyltransferase (EC 2.5.1.-, 2.5.1.39), no gene assigned.
- H+ + 3-Octaprenyl-4-hydroxybenzoate → CO2 + 2-Octaprenylphenol in the cytosol. 3-octaprenyl-4-hydroxybenzoate carboxy-lyase (EC 4.1.1.-), no gene assigned.
- S-Adenosyl-L-methionine + 2-Octaprenyl-6-methoxy-1,4-benzoquinone → S-Adenosyl-homocysteine + H+ + 2-Octaprenyl-3-methyl-6-methoxy-1,4-benzoquinone in the cytosol. rxn03397_c (EC 2.1.1.201), no gene assigned.
- NADPH + O2 + H+ + 2-Octaprenyl-3-methyl-6-methoxy-1,4-benzoquinone → H2O + NADP + 2-Octaprenyl-3-methyl-5-hydroxy-6-methoxy-1,4-benzoquinone in the cytosol. 2-Octaprenyl-3-methyl-6-methoxy-1,4-benzoquinone ,NADPH2:oxygen oxidoreductase (EC 1.14.13.-), no gene assigned.
- S-Adenosyl-L-methionine + 2-Octaprenyl-3-methyl-5-hydroxy-6-methoxy-1,4-benzoquinone → S-Adenosyl-homocysteine + H+ + Ubiquinone-8 in the cytosol. 3-demethylubiquinone-9 3-o-methyltransferase (EC 2.1.1.64), no gene assigned.